# Cardiolipin Biosynthesis CL(14:1(11Z)/14:1(9Z)/20:0/24:1(11Z)) (SMP0008811, PW009669)

Organism: Saccharomyces cerevisiae
Category: Metabolite Pathway / Metabolic

## Summary
The biosynthesis of cardiolipin (CL) begins in the endoplasmic reticulum. Glycerone phosphate interacts with an NADPH resulting in the release of NADP and glycerol 3-phosphate. Glycerol 3-phosphate reacts with glycerol-3-phosphate O-acyltransferase resulting in the release of 1-acyl-sn-glycerol 3-phosphate (lysophosphatidic acid or LysoPA). The resulting compound reacts with an acyl-CoA via lysophosphatidate acyltransferase, resulting in the release of a phosphatidic acid (PA or 1,2-diacyl-sn-glycerol 3-phosphate). Phosphatidic acid is transported to the mitochondrial outer membrane. Once in, it gets transported into the mitochondrial inner membrane. The phosphatidic acid reacts with cytidine triphosphate through a phosphatidate cytidyltransferase resulting in the release of a CDP-diacylglycerol (CDP-DG). The resulting compound reacts with a glycerol 3-phosphate through a CDP-diacylglycerol-glycerol-3-phosphate 3-phosphatidyltransferase resulting in the release of cytidine monophosphate and phosphatidylglycerophosphate (PGP). PGP reacts with phosphatidylglycerophosphatase GEP4 resulting in the release of phosphatidylglycerol (PG). PG reacts with a CDP-DG through a cardiolipin synthase resulting in the release of CL and cytidine monophosphate. Cardiolipin remodelling begins with the removal of an acyl chain to form 1-monolysocardiolipin (1-MLCL) via the lipase Cld1p. This is followed by the enzyme Taz1p transferring an acyl chain from a phospholipid (e.g. phosphatidylcholine) to reform cardiolipin.

## Proteins
Glycerol-3-phosphate O-acyltransferase 2 (GPT2, P36148); Glycerol-3-phosphate O-acyltransferase 1 (SCT1, P32784); acyl-CoA:lyso-phospholipid acyltransferase (ALE1, Q08548); Probable 1-acyl-sn-glycerol-3-phosphate acyltransferase (SLC1, P33333); Lipase 4 (TGL4, P36165); Lysophosphatidic acid:oleoyl-CoA acyltransferase 1 (LOA1, Q06508); Lipase 5 (TGL5, Q12043); CDP-diacylglycerol--glycerol-3-phosphate 3-phosphatidyltransferase (PGS1, P25578); Phosphatidate cytidylyltransferase, mitochondrial (TAM41, P53230); Phosphatidylglycerophosphatase GEP4, mitochondrial (GEP4, P38812); Protein UPS1, mitochondrial (UPS1, Q05776); Mitochondrial distribution and morphology protein 34 (MDM34, P53083); Phosphatidate cytidylyltransferase (CDS1, P38221); Mitochondrial distribution and morphology protein 35 (MDM35, O60200); Maintenance of mitochondrial morphology protein 1 (MMM1, P41800); Mitochondrial distribution and morphology protein 10 (MDM10, P18409); Mitochondrial distribution and morphology protein 12 (MDM12, Q92328); Cardiolipin synthase (CMP-forming) (CRD1, Q07560); lipase Cldp1 (CENPK1137D_3078, N1P9W4); transacylase Taz1p (CENPK1137D_1833, N1NWI7)

## Metabolites
(2E)-Hexadecenoyl-CoA; 1-MLCL(0:0/16:0/16:0/16:0); 1-palmitoylglycerol 3-phosphate; 2-MLCL(16:0/16:0/16:0/0:0); CDP-DG(14:1(11Z)/14:1(9Z)); CDP-DG(20:0/24:1(11Z)); CL(14:1(11Z)/14:1(9Z)/20:0/24:1(11Z)); Coenzyme A; Cytidine monophosphate; Cytidine triphosphate; Glycerol 3-phosphate; Glycerone phosphate; Hydrogen Ion; NADP; NADPH; PA(14:1(11Z)/14:1(9Z)); PG(16:0/16:0); PGP(16:0/16:0); Palmityl-CoA; Phosphate; Pyrophosphate; Water

## Reactions and transport
1. Hydrogen Ion + Glycerone phosphate + NADPH => NADP + Glycerol 3-phosphate
2. (2E)-Hexadecenoyl-CoA + Glycerol 3-phosphate => Coenzyme A + 1-palmitoylglycerol 3-phosphate; catalyst: Glycerol-3-phosphate O-acyltransferase (GPT2, SCT1)
3. Palmityl-CoA + 1-palmitoylglycerol 3-phosphate => Coenzyme A + PA(14:1(11Z)/14:1(9Z)); catalyst: oleoyl-CoA: lysophosphatidate acyltransferase (LOA1, ALE1, TGL4, SLC1, TGL5)
4. Transport: PA(14:1(11Z)/14:1(9Z)) [Mitochondrial Outer Membrane] => PA(14:1(11Z)/14:1(9Z)) [Inner Membrane]; transporter: Ups1/Mdm35p heterodimer (UPS1, MDM35)
5. Transport: PA(14:1(11Z)/14:1(9Z)) [Endoplasmic Reticulum] => PA(14:1(11Z)/14:1(9Z)) [Mitochondrial Outer Membrane]; transporter: ERMES COMPLEX (MMM1, MDM12, MDM10, MDM34)
6. PA(14:1(11Z)/14:1(9Z)) + Cytidine triphosphate + Hydrogen Ion => CDP-DG(14:1(11Z)/14:1(9Z)) + Pyrophosphate; catalyst: Phosphatidate cytidylyltransferase (CDS1, TAM41); EC 2.7.7.41
7. CDP-DG(14:1(11Z)/14:1(9Z)) + Glycerol 3-phosphate => Cytidine monophosphate + PGP(16:0/16:0) + Hydrogen Ion; catalyst: CDP-diacylglycerol--glycerol-3-phosphate 3-phosphatidyltransferase (PGS1); EC 2.7.8.5
8. Water + PGP(16:0/16:0) => PG(16:0/16:0) + Phosphate; catalyst: Phosphatidylglycerophosphatase GEP4, mitochondrial (GEP4); EC 3.1.3.27
9. PG(16:0/16:0) + CDP-DG(20:0/24:1(11Z)) => Cytidine monophosphate + Hydrogen Ion + CL(14:1(11Z)/14:1(9Z)/20:0/24:1(11Z)); catalyst: Cardiolipin synthase (CMP-forming) (CRD1); EC 2.7.8.41
10. CL(14:1(11Z)/14:1(9Z)/20:0/24:1(11Z)) => CL(14:1(11Z)/14:1(9Z)/20:0/24:1(11Z)) (the change is not specified)
11. CL(14:1(11Z)/14:1(9Z)/20:0/24:1(11Z)) => 1-MLCL(0:0/16:0/16:0/16:0); catalyst: lipase Cldp1 (CENPK1137D_3078)
12. 1-MLCL(0:0/16:0/16:0/16:0) => 2-MLCL(16:0/16:0/16:0/0:0)
13. 2-MLCL(16:0/16:0/16:0/0:0) => 2-MLCL(16:0/16:0/16:0/0:0) (the change is not specified)
14. 2-MLCL(16:0/16:0/16:0/0:0) => CL(14:1(11Z)/14:1(9Z)/20:0/24:1(11Z)); catalyst: transacylase Taz1p (CENPK1137D_1833)

## References
PMID 8196651, PMID 7961476, PMID 15210723, PMID 7476212, PMID 8789261, PMID 9169874, PMID 11544256, PMID 8196765, PMID 24374639, PMID 7608137, PMID 1332308, PMID 8972579, PMID 8203164